One subsystem of Path2Models BMID000000142173, a genome-scale metabolic model of Riemerella anatipestifer RA-CH-2: 7 reactions and 2 genes.
The model assigns no subsystems; reactions are grouped by the KEGG pathway of their KEGG reaction, so a group may be only a fragment of its pathway. Arrows are two-way because the pipeline did not curate directions.

- 3-methyl-2-oxobutanoate + L-alanine zwitterion <-> L-valine zwitterion + pyruvate in the intracellular. L-Valine:pyruvate aminotransferase (EC 2.6.1.66), encoded by G148_1055 or G148_1877.
- 3-methyl-2-oxobutanoate + L-glutamate <-> L-valine zwitterion + 2-oxoglutarate in the intracellular. L-Valine:2-oxoglutarate aminotransferase (EC 2.6.1.42, 2.6.1.6), encoded by G148_1055 or G148_1877.
- 2-oxoglutarate + L-isoleucine zwitterion <-> (S)-3-methyl-2-oxovalerate + L-glutamate in the intracellular. L-Isoleucine:2-oxoglutarate aminotransferase (EC 2.6.1.42, 2.6.1.67), encoded by G148_1055 or G148_1877.
- H2O + L-isoleucine zwitterion + NAD(+) <-> H(+) + NADH(2-) + NH4(+) + (S)-3-methyl-2-oxovalerate in the intracellular. L-Isoleucine:NAD+ oxidoreductase(deaminating) (EC 1.4.1.9), encoded by G148_1055 or G148_1877.
- H(+) + NADH(2-) + NH4(+) + 4-methyl-2-oxopentanoate <-> L-leucine zwitterion + H2O + NAD(+) in the intracellular. L-leucine:NAD+ oxidoreductase (deaminating) (EC 1.4.1.9), encoded by G148_1055 or G148_1877.
- 4-methyl-2-oxopentanoate + L-glutamate <-> L-leucine zwitterion + 2-oxoglutarate in the intracellular. L-Leucine:2-oxoglutarate aminotransferase (EC 2.6.1.42, 2.6.1.6, 2.6.1.67), encoded by G148_1055 or G148_1877.
- H(+) + NADH(2-) + NH4(+) + 3-methyl-2-oxobutanoate <-> L-valine zwitterion + H2O + NAD(+) in the intracellular. L-Valine:NAD+ oxidoreductase(deaminating) (EC 1.4.1.23, 1.4.1.9), encoded by G148_1055 or G148_1877.

Subsystem: Valine, leucine and isoleucine biosynthesis